One subsystem of iCW773R (tibbdc/ECMpy), a genome-scale metabolic model of Corynebacterium glutamicum ATCC 13032: 24 reactions and 16 genes.
The model file names no subsystems; reactions are grouped by the subsystem or pathway that their identifiers have in BiGG, VMH, KEGG or MetaCyc, so a group may be only a fragment of its pathway.

reaction | equation | compartment | EC | gene rule | PMID
calcium (Ca+2) transport out via proton antiport (CA2t3pp) | Calcium [cytosol] + H+ [extracellular space] -> Calcium [extracellular space] + H+ [cytosol] | several | - | CGL_RS05400 | -
Cobalt (Co+2) ABC transporter (COBALT2abcpp) | ATP [cytosol] + Co2+ [extracellular space] + H2O [cytosol] -> ADP [cytosol] + Co2+ [cytosol] + H+ [cytosol] + Phosphate [cytosol] | several | - | CGL_RS00340 | -
cobalt transport in via permease (no H+) (COBALT2tpp) | Co2+ [extracellular space] -> Co2+ [cytosol] | several | - | zupT(Cgl1434) | -
FMNH2-dependent monooxygenase (FDMO) | Reduced FMN + Isethionic acid + O2 -> FMN + Glycolaldehyde + H2O + H+ + Sulfite | cytosol | 1.14.14.5 | CGL_RS14640 | -
ferroxidase (FEROpp) | 4 Fe2+ + 4 H+ + O2 -> 4 Fe3+ + 2 H2O | cytosol | 1.16.3.1 | CGL_RS12550 | -
Magnesium (Mg+2) ABC transporter (ubtake) (MG2uabcpp) | ATP [cytosol] + H2O [cytosol] + magnesium [extracellular space] -> ADP [cytosol] + H+ [cytosol] + magnesium [cytosol] + Phosphate [cytosol] | several | 3.6.3.2 | - | -
manganese transport in via permease (no H+) (MN2tpp) | Mn2+ [extracellular space] -> Mn2+ [cytosol] | several | - | zupT(Cgl1434) | -
sodium transport out via proton antiport (NAt3pp) | H+ [extracellular space] + Sodium [cytosol] -> H+ [cytosol] + Sodium [extracellular space] | several | - | CGL_RS06270 | -
nickel (+2) transport in via permease (no H+) (NI2tpp) | nickel [extracellular space] -> nickel [cytosol] | several | - | - | -
nickel transport via ABC system (uptake) (NI2uabcpp) | ATP [cytosol] + H2O [cytosol] + nickel [extracellular space] -> ADP [cytosol] + H+ [cytosol] + nickel [cytosol] + Phosphate [cytosol] | several | 3.6.3.24 | - | -
o2 transport via diffusion (O2tpp) | O2 [extracellular space] -> O2 [cytosol] | several | - | - | -
phosphate reversible transport via symport (PIt2rpp) | H+ [extracellular space] + Phosphate [extracellular space] -> H+ [cytosol] + Phosphate [cytosol] | several | - | CGL_RS02340 | -
phosphate transport via ABC system (uptake) (PIuabcpp) | ATP [cytosol] + H2O [cytosol] + Phosphate [extracellular space] -> ADP [cytosol] + H+ [cytosol] + 2 Phosphate [cytosol] | several | 3.6.3.27 | pstS and pstB and pstA and pstC(Cgl2574) | -
sulfate transport via ABC system (SULabcpp) | ATP [cytosol] + H2O [cytosol] + Sulfate [extracellular space] -> ADP [cytosol] + H+ [cytosol] + Phosphate [cytosol] + Sulfate [cytosol] | several | 3.6.3.25 | modB(Cgl0213) and modA | -
cadmium (+2) transport in via permease (no H+) (CD2tpp) | Cadmium [extracellular space] -> Cadmium [cytosol] | several | - | zupT(Cgl1434) | -
copper transport in via permease (no H+) (CU2tpp) | Cu2+ [extracellular space] -> Cu2+ [cytosol] | several | - | CGL_RS01980 | -
chloride transport out via proton antiport (2:1) (CLt3_2pp) | 2 Chloride [extracellular space] -> 2 Chloride [cytosol] + H+ [cytosol] | several | - | - | -
potassium transport in via proton symport (Kt2pp) | H+ [extracellular space] + potassium [extracellular space] -> H+ [cytosol] + potassium [cytosol] | several | - | kup(Cgl0712) | -
potassium transport out via proton antiport (Kt3pp) | H+ [extracellular space] + potassium [cytosol] -> H+ [cytosol] + potassium [extracellular space] | several | - | kup(Cgl0712) | -
nitrite transport in via proton symport, reversible (NO2t2rpp) | H+ [extracellular space] + Nitrite [extracellular space] -> H+ [cytosol] + Nitrite [cytosol] | several | - | - | -
nitrate transport in via nitrite antiport (NO3t7pp) | Nitrite [cytosol] + Nitrate [extracellular space] -> Nitrite [extracellular space] + Nitrate [cytosol] | several | - | narK(Cgl1190) | -
zinc (Zn+2) transport out via proton antiport (ZN2t3pp) | H+ [extracellular space] + Zinc [cytosol] -> H+ [cytosol] + Zinc [extracellular space] | several | - | zupT(Cgl1434) | -
zinc transport in via permease (no H+) (ZN2tpp) | Zinc [extracellular space] -> Zinc [cytosol] | several | - | - | -
zinc (Zn+2) transport via ABC system (ZNabcpp) | ATP [cytosol] + H2O [cytosol] + Zinc [extracellular space] -> ADP [cytosol] + H+ [cytosol] + Phosphate [cytosol] + Zinc [cytosol] | several | 3.6.3.5 | - | -

Genes: CGL_RS05400, CGL_RS00340, zupT(Cgl1434), CGL_RS14640, CGL_RS12550, kup(Cgl0712), CGL_RS06270, narK(Cgl1190), CGL_RS02340, pstS, pstB, pstA, pstC(Cgl2574), modB(Cgl0213), modA, CGL_RS01980

Subsystem: Inorganic Ion Transport and Metabolism